A KEGG organism pathway
Organism: Staphylococcus aureus subsp. aureus HO 5096 0412 (MRSA) (Prokaryotes > Bacteria > Bacilli > Staphylococcus)
The steps and any description are KEGG's general ones. This genome's genes are matched to them by orthology.

[Reactions]
- L-Methionine => S-Adenosyl-L-methionine. Orthophosphate + Diphosphate + S-Adenosyl-L-methionine <=> ATP + L-Methionine + H2O (R00177, EC 2.5.1.6). Catalysed by S-adenosylmethionine synthetase: SAEMRSA15_16980.
- 3-Dehydroshikimate => 3,5-Dehydroshikimate. 3-Dehydroshikimate + NADP+ <=> 3,5-Dehydroshikimate + NADPH + H+ (R12885, EC 1.1.1.25). Catalysed by shikimate dehydrogenase: aroE (SAEMRSA15_15150).

Name of this pathway: Biosynthesis of various plant secondary metabolites - Staphylococcus aureus subsp. aureus HO 5096 0412 (MRSA)
KEGG pathway sux00999
Class: Metabolism > Biosynthesis of other secondary metabolites
